model (aimeepotter/Gc_GENRE_2022): genome-scale metabolic model of an organism or community that the file does not name
File model.sbml in the GitHub repository aimeepotter/Gc_GENRE_2022.

The model has 499 reactions, 492 metabolites and 320 genes. Metabolites by compartment: cytosol 374, periplasm 74, extracellular 44.
The model file names no subsystems; reactions are grouped by the subsystem or pathway that their identifiers have in BiGG, VMH, KEGG or MetaCyc, so a group may be only a fragment of its pathway.

Subsystems (reactions, genes):
- Cofactor and Prosthetic Group Biosynthesis: 62, 53
- Cell Envelope Biosynthesis: 61, 21
- Exchange and demand reactions: 46, 0
- Glycerophospholipid metabolism: 42, 9
- Transport: 42, 48
- Transport, Outer Membrane Porin: 41, 2
- Reactions with no subsystem: 29, 29
- Transport, Inner Membrane: 25, 12
- Nucleotide Salvage Pathway: 23, 13
- Lipopolysaccharide Biosynthesis / Recycling: 23, 23
- Purine and Pyrimidine Biosynthesis: 16, 14
- Pentose phosphate pathway: 10, 9
- Citric Acid Cycle: 9, 16
- Threonine and Lysine Metabolism: 8, 8
- Glycolysis / Gluconeogenesis: 8, 15
- Tyrosine, Tryptophan, and Phenylalanine Metabolism: 7, 7
- Inorganic Ion Transport and Metabolism: 6, 9
- Membrane Lipid Metabolism: 5, 9
- Methionine Metabolism: 5, 5
- Folate Metabolism: 4, 9
- Murein Biosynthesis: 4, 7
- Alternate Carbon Metabolism: 3, 3
- Valine, leucine, and isoleucine metabolism: 3, 5
- Oxidative Phosphorylation: 3, 25
- Arginine and proline metabolism: 3, 2
- Pyruvate metabolism: 2, 3
- Alanine and Aspartate Metabolism: 1, 1
- Biomass and maintenance functions: 1, 0
- Tetrahydramethanopterin Biosynthesis: 1, 1
- Transport, Outer Membrane: 1, 1
- Butanoate metabolism: 1, 2
- Anaplerotic Reactions: 1, 2
- Respiration: 1, 1
- Histidine metabolism: 1, 1
- Glycine and Serine Metabolism: 1, 2

Biomass reaction biomass: 0.000223 10-Formyltetrahydrofolate [cytosol] + 0.000223 2-Octaprenyl-6-hydroxyphenol [cytosol] + 0.801362 L-Alanine [cytosol] + 0.000223 S-Adenosyl-L-methionine [cytosol] + 0.326224 L-Arginine [cytosol] + 0.25161 L-Asparagine [cytosol] + 0.328506 L-Aspartate [cytosol] + 52.84 ATP [cytosol] + 0.004737 Calcium [cytosol] + 0.004737 Chloride [cytosol] + 0.000576 Coenzyme-A [cytosol] + 0.003158 Co2 [cytosol] + 0.112753 CTP [cytosol] + 0.003158 Cu2 [cytosol] + 0.0606916 L-Cysteine [cytosol] + 0.019366 dATP [cytosol] + 0.0205434 dCTP [cytosol] + 0.0205434 dGTP [cytosol] + 0.019366 dTTP [cytosol] + 0.000223 Flavin-adenine-dinucleotide-oxidized [cytosol] + 0.007106 Fe2 [cytosol] + 0.007106 Fe3 [cytosol] + 0.246224 L-Glutamine [cytosol] + 0.417927 L-Glutamate [cytosol] + 0.632003 Glycine [cytosol] + 0.112753 GTP [cytosol] + 0.101131 L-Histidine [cytosol] + 0.2919 L-Isoleucine [cytosol] + 0.1776 potassium [cytosol] + 0.472627 L-Leucine [cytosol] + 0.0129924 los_GC [cytosol] + 0.351058 L-Lysine [cytosol] + 0.102311 L-Methionine [cytosol] + 0.007895 magnesium [cytosol] + 0.000223 5-10-Methylenetetrahydrofolate [cytosol] + 0.003158 Mn2 [cytosol] + 0.003158 Molybdate-MoO4 [cytosol] + 0.008334 three-linked-disacharide-tetrapeptide-murein-units-uncrosslinked-middle-of-chain-O-acytelated [periplasm] + 0.005556 three-disacharide-linked-murein-units-tetrapeptide-crosslinked-tetrapeptide-A2pm-D-ala--tetrapeptide-corsslinked-tetrapeptide-A2pm-D-ala--middle-of-chain-O_acytelated [periplasm] + 0.001831 Nicotinamide-adenine-dinucleotide [cytosol] + 0.000447 Nicotinamide-adenine-dinucleotide-phosphate [cytosol] + 0.11843 Ammonium [cytosol] + 0.000503555 1-2-didodecanoyl-sn-glycerol-3-phosphate [periplasm] + 0.000371732 1-2-ditetradec-7-enoyl-sn-glycerol-3-phosphate [periplasm] + 0.00207597 1-2-dihexadecanoyl-sn-glycerol-3-phosphate [periplasm] + 0.00564538 1-2-dihexadec-trans-9-enoyl-sn-glycerol-3-phosphate [periplasm] + 0.000290081 1-2-dioctadecanoyl-sn-glycerol-3-phosphate [periplasm] + 0.00216477 1-2-dioctadec-7-enoyl-sn-glycerol-3-phosphate [periplasm] + 0.00234346 phosphatidylethanolamine-didodecanoyl-n-C120 [periplasm] + 0.00255983 phosphatidylethanolamine-ditetradecanoyl-n-C140 [periplasm] + 0.00821978 phosphatidylethanolamine-ditetradec-7-enoyl-n-C141 [periplasm] + 0.0557488 phosphatidylethanolamine-dihexadecanoyl-n-C160 [periplasm] + 0.0255682 Phosphatidylethanolamine (dihexadec-9enoyl, n-C16:1) [periplasm] + 0.00137835 phosphatidylethanolamine-dioctadecanoyl-n-C180 [periplasm] + 0.0102822 phosphatidylethanolamine-dioctadec-7-enoyl-n-C181 [periplasm] + 0.000703621 Phosphatidylglycerol-didodecanoyl-n-C120 [periplasm] + 3.03208e-05 Phosphatidylglycerol-ditetradecanoyl-n-C140 [periplasm] + 0.00290596 Phosphatidylglycerol-ditetradec-7-enoyl-n-C141 [periplasm] + 0.0122304 Phosphatidylglycerol-dihexadecanoyl-n-C160 [periplasm] + 0.00862596 Phosphatidylglycerol-1-hexadec-trans-9-enoyl-2-octadeca-cis-7-enoyl-n-161a [periplasm] + 0.000418945 Phosphatidylglycerol-dioctadecanoyl-n-C180 [periplasm] + 0.00312454 Phosphatidylglycerol-dioctadec-7-enoyl-n-C181 [periplasm] + 0.199025 L-Phenylalanine [cytosol] + 0.000223 Protoheme [cytosol] + 0.24645 L-Proline [cytosol] + 0.000223 Pyridoxal-5-phosphate [cytosol] + 0.000223 Riboflavin [cytosol] + 0.298519 L-Serine [cytosol] + 0.000223 Siroheme [cytosol] + 0.003948 Sulfate [cytosol] + 0.000223 5-6-7-8-Tetrahydrofolate [cytosol] + 0.000223 Thiamine-diphosphate [cytosol] + 0.289017 L-Threonine [cytosol] + 0.0689481 L-Tryptophan [cytosol] + 0.14273 L-Tyrosine [cytosol] + 5.5e-05 Undecaprenyl-diphosphate [cytosol] + 0.108889 UTP [cytosol] + 0.43927 L-Valine [cytosol] + 0.003158 Zinc [cytosol] => 52.84 ADP [cytosol] + Biomass: total [cytosol] + 52.84 H [cytosol] + 52.84 Phosphate [cytosol]